One subsystem of AGORA2 Staphylococcus aureus subsp aureus 103564, a genome-scale metabolic model of Staphylococcus aureus subsp aureus 103564, version 2.01: 21 reactions and 22 genes.

1. aspartate kinase, irreversible
   L-aspartate + ATP -> 4-Phospho-L-aspartate + ADP  (cytosol)
   Genes: 1137130.3.2171.peg or 1137130.3.601.peg

2. aspartate-semialdehyde dehydrogenase, EC 1.2.1.11
   L-Aspartate 4-semialdehyde + NADP+ + phosphate <-> 4-Phospho-L-aspartate + H+ + NADPH  (cytosol)
   Genes: 1137130.3.602_2.peg

3. choline dehydrogenase, EC 1.1.1.-, 1.1.1.1
   Choline + NAD+ -> betaine aldehyde + H+ + NADH  (cytosol)
   Genes: S103564_RS05455

4. betaine-aldehyde dehydrogenase, EC 1.2.1.8
   betaine aldehyde + H2O + NAD+ -> glycine betaine + 2 H+ + NADH  (cytosol)
   Genes: S103564_RS05460

5. betaine-aldehyde dehydrogenase, EC 1.2.1.8
   betaine aldehyde + H2O + NADP+ -> glycine betaine + 2 H+ + NADPH  (cytosol)
   Genes: S103564_RS05460

6. glycerate dehydrogenase, EC 1.1.1.29
   H+ + 3-hydroxypyruvate + NADH <-> D-glycerate + NAD+  (cytosol)
   Genes: S103564_RS11295 or S103564_RS12575

7. Glycerate dehydrogenase (NADP), EC 1.1.1.79, 1.1.1.81
   H+ + 3-hydroxypyruvate + NADPH <-> D-glycerate + NADP+  (cytosol)
   Genes: S103564_RS11295 or S103564_RS12575

8. homoserine dehydrogenase (NADH), EC 1.1.1.3
   L-homoserine + NAD+ <-> L-Aspartate 4-semialdehyde + H+ + NADH  (cytosol)
   Genes: 1137130.3.2170.peg

9. homoserine dehydrogenase (NADPH), EC 1.1.1.3
   L-homoserine + NADP+ <-> L-Aspartate 4-semialdehyde + H+ + NADPH  (cytosol)
   Genes: 1137130.3.2170.peg

10. homoserine kinase, EC 2.7.1.39
   ATP + L-homoserine -> ADP + H+ + O-phosphonato-L-homoserine(2-)  (cytosol)
   Genes: 1137130.3.2168_6.peg

11. Threonine Synthase, EC 4.2.3.1
   H2O + O-phosphonato-L-homoserine(2-) -> phosphate + L-threonine  (cytosol)
   Genes: 1137130.3.2169.peg

12. Threonine aldolase
   L-threonine -> Acetaldehyde + Glycine  (cytosol)
   Genes: 1137130.3.2323.peg

13. glycine-cleavage complex, EC 1.4.4.2
   Glycine + H+ + Lipoylprotein -> S-Aminomethyldihydrolipoylprotein + CO2  (cytosol)
   Genes: S103564_RS04490 or S103564_RS04495

14. glycine cleavage complex, EC 2.1.2.10
   S-Aminomethyldihydrolipoylprotein + 5,6,7,8-Tetrahydrofolate -> Dihydrolipolprotein + 5,10-Methylenetetrahydrofolate + Ammonium  (cytosol)
   Genes: S103564_RS12700 and S103564_RS04500

15. glycine-cleavage complex, EC 1.8.1.4
   Dihydrolipolprotein + NAD+ -> H+ + Lipoylprotein + NADH  (cytosol)
   Genes: (unknown gene and S103564_RS12700) or (S103564_RS04495 and S103564_RS04490 and S103564_RS12700)

16. Glycine Hydroxymethyltransferase, Reversible, EC 2.1.2.1
   L-serine + 5,6,7,8-Tetrahydrofolate <-> Glycine + H2O + 5,10-Methylenetetrahydrofolate  (cytosol)
   Genes: 1137130.3.135.peg

17. glycine C-acetyltransferase irreversible
   Acetyl-CoA + Glycine -> L-2-amino-3-oxobutanoic acid + CoA  (cytosol)
   Genes: 1137130.3.900_4.peg

18. L-threonine dehydrogenase, EC 1.1.1.103
   NAD+ + L-threonine -> L-2-amino-3-oxobutanoic acid + H+ + NADH  (cytosol)
   Genes: 1137130.3.903.peg

19. L-Threonine Deaminase, EC 4.3.1.19
   L-threonine -> 2-Oxobutanoate + Ammonium  (cytosol)
   Genes: 1137130.3.2288_2.peg or 1137130.3.911_3.peg

20. Phosphoserine Transaminase, EC 2.6.1.52
   3-phosphonatooxypyruvate(3-) + L-glutamate -> 2-Oxoglutarate + O-Phospho-L-serine  (cytosol)
   Genes: 1137130.3.974_3.peg

21. Phosphoserine Phosphatase (L-Serine), EC 3.1.3.3
   H2O + O-Phospho-L-serine -> phosphate + L-serine  (cytosol)
   Genes: 1137130.3.976_4.peg

Subsystem: Glycine, serine, alanine, and threonine metabolism